Drug metabolism in Propionibacterium acnes KPA171202
Subsystem of AGORA2 Propionibacterium acnes KPA171202, a genome-scale metabolic model of Propionibacterium acnes KPA171202, version 2.01. It holds 168 reactions and 2 genes.
Reactions are grouped by the subsystem they have in other AGORA2 strains.

reaction | equation | compartment | EC | gene rule | PMID
1-hydroxy S-ibuprofen beta-glucuronidase | 1-hydroxy S-ibuprofen-glucuronide + H2O → 1-hydroxy S-ibuprofen + D-glucuronate + H+ | cytoplasm | - | 267747.3.2404_56.peg | -
1-OH-midazolam-glucuronide beta-glucuronidase | 1-OH-midazolam-glucuronide + H2O → 1-OH-midazolam + D-glucuronate | cytoplasm | - | 267747.3.2404_56.peg | -
2-hydroxy-atorvastatin-acyl-glucuronide beta-glucuronidase | 2-hydroxy-atorvastatin-acyl-glucuronide + H2O → 2-hydroxy-atorvastatin-acid / ortho-hydroxy-atorvastatin acid + D-glucuronate + H+ | cytoplasm | - | 267747.3.2404_56.peg | -
2-hydroxy-atorvastatin-lactone-glucuronide beta-glucuronidase | 2-hydroxy-atorvastatin-lactone-glucuronide + H2O → 2-hydroxy-atorvastatin-lactone / ortho-hydroxy-atorvastatin lactone + D-glucuronate | cytoplasm | - | 267747.3.2404_56.peg | -
2-hydroxy-S-ibuprofen beta-glucuronidase | 2-hydroxy S-ibuprofen-glucuronide + H2O → 2-hydroxy-S-ibuprofen + D-glucuronate + H+ | cytoplasm | - | 267747.3.2404_56.peg | -
2-Hydroxy Carbamazepine Glucuronide beta-glucuronidase | 2-Hydroxy Carbamazepine Glucuronide + H2O → 2-Hydroxycarbamazepine + D-glucuronate | cytoplasm | - | 267747.3.2404_56.peg | -
2-Hydroxymetronidazole Glucuronide beta-glucuronidase | 2-Hydroxymetronidazole Glucuronide + H2O → 2-Hydroxymetronidazole + D-glucuronate | cytoplasm | - | 267747.3.2404_56.peg | -
3-hydroxy S-ibuprofen beta-glucuronidase | 3-hydroxy S-ibuprofen-glucuronide + H2O → 3-hydroxy S-ibuprofen + D-glucuronate + H+ | cytoplasm | - | 267747.3.2404_56.peg | -
3-Hydroxy Carbamazepine Glucuronide beta-glucuronidase | 3-Hydroxy Carbamazepine Glucuronide + H2O → 3-Hydroxycarbamazepine + D-glucuronate | cytoplasm | - | 267747.3.2404_56.peg | -
3-Hydroxydesloratadine Glucuronide beta-glucuronidase | 3-Hydroxydesloratadine Glucuronide + H2O → 3-Hydroxydesloratadine + D-glucuronate | cytoplasm | - | 267747.3.2404_56.peg | -
3-Hydroxy N-Desethylamiodarone Glucuronide (3-Hydroxy_MDEA_Glc) (M15) beta-glucuronidase | 3-Hydroxy N-Desethylamiodarone Glucuronide (3-Hydroxy_MDEA_Glc) (M15) + H2O → 3-Hydroxy N-Desethylamiodarone (3-Hydroxy_MDEA) (M8) + D-glucuronate | cytoplasm | - | 267747.3.2404_56.peg | -
3-Hydroxymorphinan O-Glucuronide beta-glucuronidase | 3-Hydroxymorphinan O-Glucuronide + H2O → 3-Hydroxymorphinan + D-glucuronate | cytoplasm | - | 267747.3.2404_56.peg | -
4-Dehydroxytempol 1-O-Glucuronide beta-glucuronidase | 4-Dehydroxytempol 1-O-Glucuronide + H2O → 4-Dehydroxytempol + D-glucuronate + H+ | cytoplasm | - | 267747.3.2404_56.peg | -
4-OH-midazolam-glucuronide beta-glucuronidase | 4-OH-midazolam-glucuronide + H2O → 4-OH-midazolam + D-glucuronate | cytoplasm | - | 267747.3.2404_56.peg | -
4-Hydroxydiclofenac Glucuronide beta-glucuronidase | 4-Hydroxydiclofenac Glucuronide + H2O → 4-Hydroxydiclofenac + D-glucuronate + H+ | cytoplasm | - | 267747.3.2404_56.peg | -
4-Hydroxybenzyl Ketoprofen Glucuronide beta-glucuronidase | 4-Hydroxybenzyl Ketoprofen Glucuronide + H2O → 4-Hydroxybenzyl Ketoprofen + D-glucuronate + H+ | cytoplasm | - | 267747.3.2404_56.peg | -
4-Hydroxy Levamisole Glucuronide beta-glucuronidase | 4-Hydroxy Levamisole Glucuronide + H2O → 4-Hydroxy Levamisole (M1) + D-glucuronate | cytoplasm | - | 267747.3.2404_56.peg | -
4-Hydroxymethamphetamine Glucuronide beta-glucuronidase | 4-Hydroxymethamphetamine Glucuronide + H2O → 4-Hydroxymethamphetamine + D-glucuronate + H+ | cytoplasm | - | 267747.3.2404_56.peg | -
4-Hydroxypropranolol Glucuronide beta-glucuronidase | 4-Hydroxypropranolol Glucuronide + H2O → 4-Hydroxypropanolol + D-glucuronate | cytoplasm | - | 267747.3.2404_56.peg | -
4-Hydroxy Triazolam Glucuronide beta-glucuronidase | 4-Hydroxy Triazolam Glucuronide + H2O → 4-Hydroxytriazolam + D-glucuronate | cytoplasm | - | 267747.3.2404_56.peg | -
4-Hydroxyvoriconazole Glucuronide beta-glucuronidase | 4-Hydroxyvoriconazole Glucuronide + H2O → 4-Hydroxyvoriconazole + D-glucuronate + H+ | cytoplasm | - | 267747.3.2404_56.peg | -
5-hydroxy-fluvastatin-glucuronide beta-glucuronidase | 5-hydroxy-fluvastatin-glucuronide + H2O → 5-hydroxy-fluvastatin + D-glucuronate | cytoplasm | - | 267747.3.2404_56.peg | -
5-Hydroxy-Sulfapyridine-O-Glucuronide beta-glucuronidase | 5-Hydroxy-Sulfapyridine-O-Glucuronide + H2O → 5-Hydroxy-Sulfapyridine + D-glucuronate + H+ | cytoplasm | - | 267747.3.2404_56.peg | -
6-beta-OH-gliclazide-glucuronide beta-glucuronidase | 6-beta-OH-gliclazide-glucuronide + H2O → 6-beta-OH-gliclazide + D-glucuronate | cytoplasm | - | 267747.3.2404_56.peg | -
6-hydroxy-fluvastatin-glucuronide beta-glucuronidase | 6-hydroxy-fluvastatin-glucuronide + H2O → 6-hydroxy-fluvastatin + D-glucuronate | cytoplasm | - | 267747.3.2404_56.peg | -
7-beta-OH-gliclazide beta-glucuronidase | 7-beta-OH-gliclazide-glucuronide + H2O → 7-beta-OH-gliclazide + D-glucuronate | cytoplasm | - | 267747.3.2404_56.peg | -
7-hydroxy-Efavirenz Glucuronide beta-glucuronidase | 7-hydroxy-Efavirenz Glucuronide + H2O → 7-hydroxy-Efavirenz + D-glucuronate + H+ | cytoplasm | - | 267747.3.2404_56.peg | -
8 14-Dihydroxyefavirenz Glucuronide beta-glucuronidase | 8,14-Dihydroxyefavirenz Glucuronide + H2O → 8,14-Dihydroxyefavirenz + D-glucuronate + H+ | cytoplasm | - | 267747.3.2404_56.peg | -
8-hydroxy-Efavirenz Glucuronide beta-glucuronidase | 8-hydroxy-Efavirenz Glucuronide + H2O → 8-hydroxy-Efavirenz + D-glucuronate + H+ | cytoplasm | - | 267747.3.2404_56.peg | -
Acetaminophen glucuronide beta-glucuronidase | Acetaminophen glucuronide + H2O → acetaminophen/ paracetamol + D-glucuronate | cytoplasm | - | 267747.3.2404_56.peg | -
Acetaminophen Glucuronide beta-glucuronidase | Acetaminophen Glucuronide + H2O → acetaminophen/ paracetamol + D-glucuronate | cytoplasm | - | 267747.3.2404_56.peg | -
Acetyl 4-Aminobenzoylglycine Glucuronide beta-glucuronidase | Acetyl 4-Aminobenzoylglycine Glucuronide + H2O → Acetyl 4-Aminobenzoylglycine + D-glucuronate | cytoplasm | - | 267747.3.2404_56.peg | -
4-Hydroxyalprazolam Glucuronide beta-glucuronidase | 4-Hydroxyalprazolam Glucuronide + H2O → 4-Hydroxyalprazolam + D-glucuronate | cytoplasm | - | 267747.3.2404_56.peg | -
Alpha-Hydroxyalprazolam Glucuronide beta-glucuronidase | Alpha-Hydroxyalprazolam Glucuronide + H2O → Alpha-Hydroxyalprazolam + D-glucuronate | cytoplasm | - | 267747.3.2404_56.peg | -
Desmethylalfentanil Glucuronide (AM14 Glucuronide) beta-glucuronidase | Desmethylalfentanil Glucuronide (AM14 Glucuronide) + H2O → Desmethylalfentanil (AM14) + D-glucuronate + H+ | cytoplasm | - | 267747.3.2404_56.peg | -
AM1c-glucuronide (cyclosporine) beta-glucuronidase | AM1c-glucuronide (cyclosporine) + H2O → AM1c (cyclosporine) + D-glucuronate | cytoplasm | - | 267747.3.2404_56.peg | -
N-(4-Hydroxyphenyl)Propanamide Glucuronide (AM5 Glucuronide) beta-glucuronidase | N-(4-Hydroxyphenyl)Propanamide Glucuronide (AM5 Glucuronide) + H2O → N-(4-Hydroxyphenyl)Propanamide (AM5) + D-glucuronate + H+ | cytoplasm | - | 267747.3.2404_56.peg | -
Desmethylnoralfentanil Glucuronide (AM6 Glucuronide) beta-glucuronidase | Desmethylnoralfentanil Glucuronide (AM6 Glucuronide) + H2O → Desmethylnoralfentanil (AM6) + D-glucuronate + H+ | cytoplasm | - | 267747.3.2404_56.peg | -
Carboxylamiodarone Glucuronide (M19) beta-glucuronidase | Carboxylamiodarone Glucuronide (M19) + H2O → Carboxylamiodarone (M12) + D-glucuronate + H+ | cytoplasm | - | 267747.3.2404_56.peg | -
Amiodarone Glucuronide (M16) beta-glucuronidase | Amiodarone Glucuronide (M16) + H2O → Amiodarone + D-glucuronate + H+ | cytoplasm | - | 267747.3.2404_56.peg | -
Amantadine M6 Glucuronide beta-glucuronidase | Amantadine M6 Glucuronide + H2O → Oxidation Product Of M3 M6 + D-glucuronate | cytoplasm | - | 267747.3.2404_56.peg | -
4-Aminobenzoylglycine Glucuronide beta-glucuronidase | 4-Aminobenzoylglycine Glucuronide + H2O → 4-Aminobenzoylglycine + D-glucuronate | cytoplasm | - | 267747.3.2404_56.peg | -
atorvastatin-acyl-glucuronide / G2 beta-glucuronidase | atorvastatin-acyl-glucuronide / G2 → atorvastatin-lactone + D-glucuronate | cytoplasm | - | 267747.3.2404_56.peg | -
atorvastatin-ether-glucuronide -G1 beta-glucuronidase | atorvastatin-ether-glucuronide -G1 + 2 H2O → atorvastatin-acid + 2 D-glucuronate | cytoplasm | - | 267747.3.2404_56.peg | -
atorvastatin-lactone-ether-glucuronide / G3 beta-glucuronidase | atorvastatin-lactone-ether-glucuronide / G3 + H2O → atorvastatin-lactone + D-glucuronate | cytoplasm | - | 267747.3.2404_56.peg | -
Bis-(P-Hydroxy-Phenyl)-Pyridyl-2-Methane Glucuronide beta-glucuronidase | Bis-(P-Hydroxy-Phenyl)-Pyridyl-2-Methane Glucuronide + H2O → (Bis-(P-Hydroxyphenyl)-Pyridyl-2-Methane + D-glucuronate + H+ | cytoplasm | - | 267747.3.2404_56.peg | -
BILR M10 beta-glucuronidase | BILR M10 + H2O → BILR 355 + D-glucuronate + H+ | cytoplasm | - | 267747.3.2404_56.peg | -
BILR M12 beta-glucuronidase | BILR M12 + H2O → BILR M7 + D-glucuronate + H+ | cytoplasm | - | 267747.3.2404_56.peg | -
BILR M15 beta-glucuronidase | BILR M15 + H2O → BILR M14 + D-glucuronate + H+ | cytoplasm | - | 267747.3.2404_56.peg | -
BILR M16 beta-glucuronidase | BILR M16 + H2O → BILR 355 + D-glucuronate + H+ | cytoplasm | - | 267747.3.2404_56.peg | -
Bosentan Glucuronide beta-glucuronidase | Bosentan Glucuronide + H2O → Bosentan + D-glucuronate + H+ | cytoplasm | - | 267747.3.2404_56.peg | -
Benzoic Acid Glucuronide beta-glucuronidase | Benzoic Acid Glucuronide + H2O → benzoate + D-glucuronate + H+ | cytoplasm | - | 267747.3.2404_56.peg | -
S-carboxy ibuprofen beta-glucuronidase | S-carboxy ibuprofen glucuronide + H2O → S-carboxy ibuprofen + D-glucuronate + H+ | cytoplasm | - | 267747.3.2404_56.peg | -
Carbamazepine Glucuronide beta-glucuronidase | Carbamazepine Glucuronide + H2O → Carbamazepine + D-glucuronate | cytoplasm | - | 267747.3.2404_56.peg | -
CD6168 Glucuronide beta-glucuronidase | CD6168 Glucuronide + H2O → CD6168 + D-glucuronate + 2 H+ | cytoplasm | - | 267747.3.2404_56.peg | -
Chloramphenicol 3-Glucuronide beta-glucuronidase | Chloramphenicol 3-Glucuronide + H2O → Chloramphenicol + D-glucuronate | cytoplasm | - | 267747.3.2404_56.peg | -
Carboxycelecoxib Glucuronide beta-glucuronidase | Carboxycelecoxib Glucuronide + H2O → Carboxycelecoxib + D-glucuronate + H+ | cytoplasm | - | 267747.3.2404_56.peg | -
Celecoxib Glucuronide beta-glucuronidase | Celecoxib Glucuronide + H2O → Celecoxib + D-glucuronate | cytoplasm | - | 267747.3.2404_56.peg | -
Clopidogrel Acyl-Beta-D-Glucuronide beta-glucuronidase | Clopidogrel Acyl-Beta-D-Glucuronide + H2O → Clopidogrel Carboxylic Acid + D-glucuronate | cytoplasm | - | 267747.3.2404_56.peg | -
cerivastatin-M1-glucuronide beta-glucuronidase | cerivastatin-M1-glucuronide + H2O → cerivastatin-M1 + D-glucuronate | cytoplasm | - | 267747.3.2404_56.peg | -
cerivastatin-M23-glucuronide beta-glucuronidase | cerivastatin-M23-glucuronide + H2O → cerivastatin-M23 + D-glucuronate | cytoplasm | - | 267747.3.2404_56.peg | -
Deaminated Amiodarone Glucuronide (M14) beta-glucuronidase | Deaminated Amiodarone Glucuronide (M14) + H2O → Deaminated Amiodarone (M5) + D-glucuronate | cytoplasm | - | 267747.3.2404_56.peg | -
Diclofenac Acyl Glucuronide beta-glucuronidase | Diclofenac Acyl Glucuronide + H2O → Diclofenac + D-glucuronate + H+ | cytoplasm | - | 267747.3.2404_56.peg | -
Di-N-Desethylamiodarone Glucuronide Conjugate (DDEA_Glc) beta-glucuronidase | Di-N-Desethylamiodarone Glucuronide Conjugate (DDEA_Glc) + H2O → Di-N-Desethylamiodarone (DDEA) + D-glucuronate | cytoplasm | - | 267747.3.2404_56.peg | -
Desmethylastemozole Glucuronide beta-glucuronidase | Desmethylastemozole Glucuronide + H2O → Desmethylastemizole + D-glucuronate | cytoplasm | - | 267747.3.2404_56.peg | -
Cytidine Deaminase (Gemcitabine) | Gemcitabine + H2O + H+ → 2,2-Difluorodeoxyuridine + Ammonium | cytoplasm | - | 267747.3.1783.peg | -
Digoxin 16-Glucuronide beta-glucuronidase | Digoxin 16-Glucuronide + H2O → Digoxin + D-glucuronate + H+ | cytoplasm | - | 267747.3.2404_56.peg | -
Deleobuvir Glucuronide beta-glucuronidase | Deleobuvir Glucuronide + H2O → Deleobuvir + D-glucuronate + 2 H+ | cytoplasm | - | 267747.3.2404_56.peg | -
Donepezil Metabolite M11 beta-glucuronidase | Donepezil Metabolite M11 + H2O → 6-O-Desmethyldonepezil + D-glucuronate | cytoplasm | - | 267747.3.2404_56.peg | -
Donepezil Metabolite M12 beta-glucuronidase | Donepezil Metabolite M12 + H2O → 5-O-Desmethyl Donepezil + D-glucuronate | cytoplasm | - | 267747.3.2404_56.peg | -
Donepezil Metabolite M13 beta-glucuronidase | Donepezil Metabolite M13 + H2O → Donepezil Metabolite M9 + D-glucuronate | cytoplasm | - | 267747.3.2404_56.peg | -
Donepezil Metabolite M14 beta-glucuronidase | Donepezil Metabolite M14 + H2O → Donepezil Metabolite M9 + D-glucuronate | cytoplasm | - | 267747.3.2404_56.peg | -
Etravarine Dihydroxylated Glucuronide beta-glucuronidase | Etravarine Dihydroxylated Glucuronide + H2O → Etravarine Dihydroxylated (M4, M5, M6) + D-glucuronate + H+ | cytoplasm | - | 267747.3.2404_56.peg | -
Dihydroxyvoriconazole Glucuronide beta-glucuronidase | Dihydroxyvoriconazole Glucuronide + H2O → Dihydroxyvoriconazole + D-glucuronate + H+ | cytoplasm | - | 267747.3.2404_56.peg | -
Dextrorphan O-Glucuronide beta-glucuronidase | Dextrorphan O-Glucuronide + H2O → Dextrorphan + D-glucuronate + H+ | cytoplasm | - | 267747.3.2404_56.peg | -
Efavirenz Glucuronide beta-glucuronidase | Efavirenz Glucuronide + H2O → Efavirenz + D-glucuronate + H+ | cytoplasm | - | 267747.3.2404_56.peg | -
Eltrombopag Glucuronide (M2) beta-glucuronidase | Eltrombopag Glucuronide (M2) + H2O → Eltrombopag + D-glucuronate + H+ | cytoplasm | - | 267747.3.2404_56.peg | -
Eltrombopag M4 (Glucuronide Conjugate) beta-glucuronidase | Eltrombopag M4 (Glucuronide Conjugate) + H2O → D-glucuronate + H+ + Sb_Y (Intermediate Of M4) | cytoplasm | - | 267747.3.2404_56.peg | -
Estradiol-17-glucuronide beta-glucuronidase | 17beta-estradiol 3-glucosiduronic acid + H2O → Estradiol c + D-glucuronate + H+ | cytoplasm | - | 267747.3.2404_56.peg | -
Estriol-16-glucuronide beta-glucuronidase | 16-Glucuronide-estriol + H2O → Estriol c + D-glucuronate + H+ | cytoplasm | - | 267747.3.2404_56.peg | -
Estrone-3-glucuronide beta-glucuronidase | estrone 3-glucosiduronic acid + H2O → Estrone cytosol + D-glucuronate + H+ | cytoplasm | - | 267747.3.2404_56.peg | -
Ezetimibe Glucuronide beta-glucuronidase | Ezetimibe Glucuronide + H2O → Ezetimibe + D-glucuronate | cytoplasm | - | 267747.3.2404_56.peg | -
fluvstatin-glucuronide beta-glucuronidase | fluvstatin-glucuronide + H2O → fluvastatin + D-glucuronate | cytoplasm | - | 267747.3.2404_56.peg | -
des-isopropyl-dihydro-fluvastatin-tetranor-glucuronide beta-glucuronidase | des-isopropyl-dihydro-fluvastatin-tetranor-glucuronide + H2O → des-isopropyl-dihydro-fluvastatin-tetranor + D-glucuronate | cytoplasm | - | 267747.3.2404_56.peg | -
Galantamine Glucuronide beta-glucuronidase | Galantamine Glucuronide + H2O → D-glucuronate + Galantamine | cytoplasm | - | 267747.3.2404_56.peg | -
Gemfibrozil 1-O-Beta-Glucuronide beta-glucuronidase | Gemfibrozil 1-O-Beta-Glucuronide + H2O → D-glucuronate + Gemfibrozil + H+ | cytoplasm | - | 267747.3.2404_56.peg | -
M3 Glucuronide beta-glucuronidase | M3 Glucuronide + H2O → D-glucuronate + Gemfibrozil M3 (Benzoic Acid Metabolite) + H+ | cytoplasm | - | 267747.3.2404_56.peg | -
M2 Glucuronide beta-glucuronidase | M2 Glucuronide + H2O → D-glucuronate + Gemfibrozil M2 (Benzyl Alcohol Metabolite) + H+ | cytoplasm | - | 267747.3.2404_56.peg | -
M1 Glucuronide beta-glucuronidase | M1 Glucuronide + H2O → D-glucuronate + Gemfibrozil M1 (4-Ring Hydroxylated Metabolite) + H+ | cytoplasm | - | 267747.3.2404_56.peg | -
glucuronide-thiomethyl-acetaminophen conjugate beta-glucuronidase | glucuronide-thiomethyl-acetaminophen conjugate + H2O → D-glucuronate + thiomethyl-conjugate-acetaminophen | cytoplasm | - | 267747.3.2404_56.peg | -
Hesperetin 3 7-Diglucuronide beta-glucuronidase | H2O + Hesperetin 3,7-Diglucuronide → D-glucuronate + Hesperetin 7-O-Glucuronide (Aglycone Of Hesperidin) | cytoplasm | - | 267747.3.2404_56.peg | -
Hesperetin 7-O-Glucuronide (Aglycone Of Hesperidin) beta-glucuronidase | H2O + Hesperetin 7-O-Glucuronide (Aglycone Of Hesperidin) → D-glucuronate + Hesperetin | cytoplasm | - | 267747.3.2404_56.peg | -
Hesperetin 3 7-Diglucuronide beta-glucuronidase | H2O + Hesperetin 3,7-Diglucuronide → D-glucuronate + Hesperetin 3-O-Glucuronide (Aglycone Of Hesperidin) | cytoplasm | - | 267747.3.2404_56.peg | -
Hesperetin 3-O-Glucuronide (Aglycone Of Hesperidin) beta-glucuronidase | H2O + Hesperetin 3-O-Glucuronide (Aglycone Of Hesperidin) → D-glucuronate + Hesperetin | cytoplasm | - | 267747.3.2404_56.peg | -
Hesperetin 3-O-Glucuronide 7-Sulfate beta-glucuronidase | H2O + Hesperetin 3-O-Glucuronide 7-Sulfate → D-glucuronate + H+ + Hesperetin 7-O-Sulfate | cytoplasm | - | 267747.3.2404_56.peg | -
Hesperetin 7-O-Glucuronide 3-Sulfate beta-glucuronidase | H2O + Hesperetin 7-O-Glucuronide 3-Sulfate → D-glucuronate + H+ + Hesperetin 3-O-Sulfate | cytoplasm | - | 267747.3.2404_56.peg | -
ibuprofen acyl glucuronide beta-glucuronidase | H2O + ibuprofen acyl glucuronide → D-glucuronate + H+ + ibuprofen-S | cytoplasm | - | 267747.3.2404_56.peg | -
Indomethacin Glucuronide beta-glucuronidase | H2O + Indomethacin Glucuronide → D-glucuronate + H+ + Indomethacin | cytoplasm | - | 267747.3.2404_56.peg | -
Indanyl Glucuronide M1 beta-glucuronidase | H2O + Indanyl Glucuronide M1 → D-glucuronate + H+ + Indinavir | cytoplasm | - | 267747.3.2404_56.peg | -
Isosorbide 5-Mononitrate 2-Beta-D-Glucuronide beta-glucuronidase | H2O + Isosorbide 5-Mononitrate 2-Beta-D-Glucuronide → D-glucuronate + Isosorbide 5-Mononitrate | cytoplasm | - | 267747.3.2404_56.peg | -
Ketoprofen Glucuronide beta-glucuronidase | H2O + Ketoprofen Glucuronide → D-glucuronate + H+ + Ketoprofen (2-(3-Benzoylphenyl)Propionic Acid) | cytoplasm | - | 267747.3.2404_56.peg | -
Losartan-N1-glucuronide beta-glucuronidase | H2O + Losartan-N1-glucuronide → D-glucuronate + H+ + Losartan | cytoplasm | - | 267747.3.2404_56.peg | -
Losartan-M4 (glucuronide derivative) beta-glucuronidase | H2O + Losartan-M4 (glucuronide derivative) → D-glucuronate + H+ + Losartan-E3174/ losartan-M6 | cytoplasm | - | 267747.3.2404_56.peg | -
Losartan-N2-glucuronide / Losartan-M7 beta-glucuronidase | H2O + Losartan-N2-glucuronide / Losartan-M7 → D-glucuronate + H+ + Losartan | cytoplasm | - | 267747.3.2404_56.peg | -
Midazolam-glucuronide beta-glucuronidase | H2O + Midazolam-Glucuronide → D-glucuronate + H+ + Midazolam | cytoplasm | - | 267747.3.2404_56.peg | -
Midazolam Glucuronide beta-glucuronidase | H2O + Midazolam Glucuronide → D-glucuronate + Midazolam | cytoplasm | - | 267747.3.2404_56.peg | -
Misonidazole Glucuronide beta-glucuronidase | H2O + Misonidazole Glucuronide → D-glucuronate + Misonidazole | cytoplasm | - | 267747.3.2404_56.peg | -
Morphine 3-Glucuronide beta-glucuronidase | H2O + Morphine 3-Glucuronide → D-glucuronate + H+ + Morphine | cytoplasm | - | 267747.3.2404_56.peg | -
Morphine 6-Glucuronide beta-glucuronidase | H2O + Morphine 6-Glucuronide → D-glucuronate + H+ + Morphine | cytoplasm | - | 267747.3.2404_56.peg | -
Metronidazole Beta-D-Glucuronide beta-glucuronidase | H2O + Metronidazole Beta-D-Glucuronide → D-glucuronate + Metronidazole | cytoplasm | - | 267747.3.2404_56.peg | -
Nisoldipine (M5) Glucuronide beta-glucuronidase | H2O + Nisoldipine (M5) Glucuronide → D-glucuronate + H+ + Nisoldipine (M5) | cytoplasm | - | 267747.3.2404_56.peg | -
Norverapamil Glucuronide beta-glucuronidase | H2O + H+ + Norverapamil Glucuronide → D-glucuronate + Norverapamil | cytoplasm | - | 267747.3.2404_56.peg | -
N-Hydroxylated Phenacetin Glucuronide beta-glucuronidase | N-Hydroxylated Phenacetin Glucuronide + H2O → N-Hydroxylated Phenacetin + D-glucuronate | cytoplasm | - | 267747.3.2404_56.peg | -
O-Desmethylepigalantamine Glucuronide beta-glucuronidase | H2O + O-Desmethylepigalantamine Glucuronide → D-glucuronate + O-Desmethylepigalantamine | cytoplasm | - | 267747.3.2404_56.peg | -
O-Desmethylgalantamine Glucuronide beta-glucuronidase | H2O + O-Desmethylgalantamine Glucuronide → D-glucuronate + O-Desmethylgalantamine | cytoplasm | - | 267747.3.2404_56.peg | -
Etravarine Monohydroxylated Glucuronide (M7) beta-glucuronidase | H2O + Etravarine Monohydroxylated Glucuronide (M7) → D-glucuronate + H+ + Etravarine Monohydroxylated (M1, M2, M3) | cytoplasm | - | 267747.3.2404_56.peg | -
Phenobarbital O-Glucuronide beta-glucuronidase | H2O + Phenobarbital O-Glucuronide → D-glucuronate + P-Hydroxyphenobarbital | cytoplasm | - | 267747.3.2404_56.peg | -
3-(3-Hydroxyphenyl)Propionate Glucuronide beta-glucuronidase | H2O + 3-(3-Hydroxyphenyl)Propionate Glucuronide → D-glucuronate + p-hydroxyphenylpropionic acid | cytoplasm | - | 267747.3.2404_56.peg | -
Phenacetin Glucuronide beta-glucuronidase | H2O + Phenacetin Glucuronide → N-Hydroxylated Phenacetin + D-glucuronate | cytoplasm | - | 267747.3.2404_56.peg | -
Probenecid Acyl Beta-D-Glucuronide beta-glucuronidase | H2O + Probenecid Acyl Beta-D-Glucuronide → D-glucuronate + H+ + Probenecid | cytoplasm | - | 267747.3.2404_56.peg | -
Prontosil Glucuronide beta-glucuronidase | H2O + Prontosil Glucuronide → D-glucuronate + Prontosil | cytoplasm | - | 267747.3.2404_56.peg | -
Propranolol Glucuronide beta-glucuronidase | H2O + Propranolol Glucuronide → D-glucuronate + Propranolol | cytoplasm | - | 267747.3.2404_56.peg | -
Paroxetine Mii Glucuronide beta-glucuronidase | H2O + Paroxetine Mii Glucuronide → D-glucuronate + H+ + Paroxetine Mii | cytoplasm | - | 267747.3.2404_56.peg | -
Paroxetine Mi Glucuronide beta-glucuronidase | H2O + Paroxetine Mi Glucuronide → D-glucuronate + H+ + Paroxetine Mi | cytoplasm | - | 267747.3.2404_56.peg | -
pitavastatin-glucuronide beta-glucuronidase | 2 H2O + pitavastatin-glucuronide → 2 D-glucuronate + 2 H+ + pitavastatin | cytoplasm | - | 267747.3.2404_56.peg | -
pravastatin glucuronide beta-glucuronidase | H2O + pravastatin glucuronide → D-glucuronate + pravastatin | cytoplasm | - | 267747.3.2404_56.peg | -
Lactam N-Glucuronide Of R406 beta-glucuronidase | H2O + Lactam N-Glucuronide Of R406 → D-glucuronate + H+ + R406 | cytoplasm | - | 267747.3.2404_56.peg | -
Glucuronide R529 beta-glucuronidase | H2O + Glucuronide R529 → D-glucuronate + H+ + R529 | cytoplasm | - | 267747.3.2404_56.peg | -
Regorafenib-glucuronide beta-glucuronidase | H2O + regorafenib-N-β-glucuronide → D-glucuronate + H+ + Regorafenib | cytoplasm | - | 267747.3.2404_56.peg | -
Repaglinide Acyl-Beta-D-Glucuronide beta-glucuronidase | H2O + Repaglinide Acyl-Beta-D-Glucuronide → D-glucuronate + H+ + Repaglinide | cytoplasm | - | 267747.3.2404_56.peg | -
SKF 104557 Carbamyl Glucuronide beta-glucuronidase | H2O + SKF 104557 Carbamyl Glucuronide → CO2 + D-glucuronate + H+ + SKF 104557 (N-Despropyl Ropinirole) | cytoplasm | - | 267747.3.2404_56.peg | -
SKF 96990 Glucuronide beta-glucuronidase | H2O + SKF 96990 Glucuronide → D-glucuronate + SKF 96990 | cytoplasm | - | 267747.3.2404_56.peg | -
SKF 89124 Glucuronide beta-glucuronidase | H2O + SKF 89124 Glucuronide → D-glucuronate + Hydroxy Ropinirole | cytoplasm | - | 267747.3.2404_56.peg | -
rosuvastatin-glucuronide beta-glucuronidase | 2 H2O + rosuvastatin-glucuronide → 2 D-glucuronate + 2 H+ + rosuvastatin | cytoplasm | - | 267747.3.2404_56.peg | -
SCH 488128 beta-glucuronidase | H2O + SCH 488128 → Ezetimibe + D-glucuronate | cytoplasm | - | 267747.3.2404_56.peg | -
SCH 57871 Glucuronide beta-glucuronidase | H2O + SCH 57871 Glucuronide → D-glucuronate + SCH 57871 | cytoplasm | - | 267747.3.2404_56.peg | -
Nw 1689 Acyl Glucuronide beta-glucuronidase | H2O + Nw 1689 Acyl Glucuronide → D-glucuronate + H+ + Nw 1689 (N-Dealkylated Safinamide) | cytoplasm | - | 267747.3.2404_56.peg | -
Sulfathiazole Glucuronide beta-glucuronidase | H2O + Sulfathiazole Glucuronide → D-glucuronate + Sulfathiazole | cytoplasm | - | 267747.3.2404_56.peg | -
simvastatin-acyl-glucuronide beta-glucuronidase | H2O + simvastatin-acyl-glucuronide → D-glucuronate + H+ + simvastatin dihydroxy acid form | cytoplasm | - | 267747.3.2404_56.peg | -
2-Sulfamoylacetylphenol Glucuronide beta-glucuronidase | H2O + 2-Sulfamoylacetylphenol Glucuronide → D-glucuronate + H+ + 2-Sulfamoylacetylphenol | cytoplasm | - | 267747.3.2404_56.peg | -
SN38 glucuronide beta-glucuronidase | H2O + SN38 glucuronide → D-glucuronate + H+ + SN-38 | cytoplasm | - | 267747.3.2404_56.peg | -
Sulfinpyrazone Glucuronide beta-glucuronidase | H2O + Sulfinpyrazone Glucuronide → D-glucuronate + Sulfinpyrazone | cytoplasm | - | 267747.3.2404_56.peg | -
Sulfinpyrazone Sulfone Glucuronide beta-glucuronidase | H2O + Sulfinpyrazone Sulfone Glucuronide → D-glucuronate + Sulfinpyrazone Sulfone | cytoplasm | - | 267747.3.2404_56.peg | -
Sitagliptin M3 (Ether Glucuronide Conjugate Of A Hydroxylated Derivative) beta-glucuronidase | H2O + Sitagliptin M3 (Ether Glucuronide Conjugate Of A Hydroxylated Derivative) → D-glucuronate + Sitagliptin | cytoplasm | - | 267747.3.2404_56.peg | -
Sitagliptin M4 (N-Carbomyl Glucuronide Conjugate) beta-glucuronidase | H2O + H+ + Sitagliptin M4 (N-Carbomyl Glucuronide Conjugate) → CO2 + D-glucuronate + Sitagliptin | cytoplasm | - | 267747.3.2404_56.peg | -
S-4-Hydroxywarfarin Glucuronate beta-glucuronidase | S-4-Hydroxywarfarin Glucuronate + H2O → S-4-Hydroxywarfarin + D-glucuronate + 2 H+ | cytoplasm | - | 267747.3.2404_56.peg | -
S-6-Hydroxywarfarin Glucuronate beta-glucuronidase | S-6-Hydroxywarfarin Glucuronate + H2O → S-6-Hydroxywarfarin + D-glucuronate + 2 H+ | cytoplasm | - | 267747.3.2404_56.peg | -
N-(2-Methyl-3-Chlorophenyl)-Anthranilic Acid beta-glucuronidase | H2O + N-(2-Methyl-3-Chlorophenyl)-Anthranilic Acid → D-glucuronate + H+ + Tolfenamic Acid | cytoplasm | - | 267747.3.2404_56.peg | -
Troglitazone Glucuronide beta-glucuronidase | H2O + Troglitazone Glucuronide → D-glucuronate + Troglitazone | cytoplasm | - | 267747.3.2404_56.peg | -
N-(2-Hydroxymethyl-3-Chlorophenyl)-Anthranilic Acid beta-glucuronidase | H2O + N-(2-Hydroxymethyl-3-Chlorophenyl)-Anthranilic Acid → D-glucuronate + H+ + Tolfenamic Acid 2 | cytoplasm | - | 267747.3.2404_56.peg | -
N-(2-Hydroxymethyl-3-Chloro-4-Hydroxyphenyl)-Anthranilic Acid beta-glucuronidase | H2O + N-(2-Hydroxymethyl-3-Chloro-4-Hydroxyphenyl)-Anthranilic Acid → D-glucuronate + H+ + Tolfenamic Acid 2A | cytoplasm | - | 267747.3.2404_56.peg | -
N-(2-Formyl-3-Chlorophenyl) Anthranilic Acid beta-glucuronidase | H2O + N-(2-Formyl-3-Chlorophenyl) Anthranilic Acid → D-glucuronate + H+ + Tolfenamic Acid 3 | cytoplasm | - | 267747.3.2404_56.peg | -
Tolfenamic Acid M4A beta-glucuronidase | H2O + Tolfenamic Acid M4A → D-glucuronate + H+ + Tolfenamic Acid 1A | cytoplasm | - | 267747.3.2404_56.peg | -
N-(2-Methyl-3- Chloro-4-Hydroxyphenyl)-Anthranilic Acid beta-glucuronidase | H2O + N-(2-Methyl-3- Chloro-4-Hydroxyphenyl)-Anthranilic Acid → D-glucuronate + H+ + Tolfenamic Acid 1A | cytoplasm | - | 267747.3.2404_56.peg | -
Tolfenamic Acid M5A beta-glucuronidase | H2O + Tolfenamic Acid M5A → D-glucuronate + Tolfenamic Acid 1B | cytoplasm | - | 267747.3.2404_56.peg | -
Tolfenamic Acid M5B beta-glucuronidase | H2O + Tolfenamic Acid M5B → D-glucuronate + N-(2-Methyl-3-Chloro-5-Hydroxyphenyl)-Anthranilic Acid | cytoplasm | - | 267747.3.2404_56.peg | -
N-(2-Methyl-3-Chloro-5-Hydroxyphenyl)-Anthranilic Acid beta-glucuronidase | H2O + N-(2-Methyl-3-Chloro-5-Hydroxyphenyl)-Anthranilic Acid → D-glucuronate + H+ + Tolfenamic Acid 1B | cytoplasm | - | 267747.3.2404_56.peg | -
N-(2-Carboxy-3-Chlorophenyl)-Anthranilic Acid beta-glucuronidase | H2O + N-(2-Carboxy-3-Chlorophenyl)-Anthranilic Acid → D-glucuronate + H+ + Tolfenamic Acid 4 | cytoplasm | - | 267747.3.2404_56.peg | -
N-(2-Methyl-3-Chloro-4-Metoxyphenyl)-Anthranilic Acid beta-glucuronidase | H2O + N-(2-Methyl-3-Chloro-4-Metoxyphenyl)-Anthranilic Acid → D-glucuronate + H+ + Tolfenamic Acid 1X | cytoplasm | - | 267747.3.2404_56.peg | -
Telmisartan Glucuronide beta-glucuronidase | H2O + Telmisartan Glucuronide → D-glucuronate + H+ + Telmisartan | cytoplasm | - | 267747.3.2404_56.peg | -
Tolcapone N-Acetyl Amino Glucuronide beta-glucuronidase | H2O + Tolcapone N-Acetyl Amino Glucuronide → D-glucuronate + Tolcapone N-Acetyl Amino Metabolite | cytoplasm | - | 267747.3.2404_56.peg | -
Tolcapone Amine Glucuronide beta-glucuronidase | H2O + Tolcapone Amine Glucuronide → D-glucuronate + Tolcapone Amine Derivative | cytoplasm | - | 267747.3.2404_56.peg | -
Tolcapone 3-Beta-D-Glucuronide beta-glucuronidase | H2O + Tolcapone 3-Beta-D-Glucuronide → D-glucuronate + Tolcapone | cytoplasm | - | 267747.3.2404_56.peg | -
Tempol 1-O-Glucuronide And 4-O-Glucoside beta-glucuronidase | H2O + Tempol 1-O-Glucuronide And 4-O-Glucoside → D-glucuronate + H+ + Tempol 4-O-Glucoside | cytoplasm | - | 267747.3.2404_56.peg | -
Tempol 4-O-Glucuronide beta-glucuronidase | H2O + Tempol 4-O-Glucuronide → D-glucuronate + H+ + Tempol Hydroxylamine | cytoplasm | - | 267747.3.2404_56.peg | -
thiomethyl-sulphoxide-acetaminophen-glucuronide beta-glucuronidase | H2O + thiomethyl-sulphoxide-acetaminophen-glucuronide → D-glucuronate + thiomethyl-sulphoxide-conjugate-acetaminophen | cytoplasm | - | 267747.3.2404_56.peg | -
Eltrombopag M3 (Glucuronide Conjugate) beta-glucuronidase | 2 S-Adenosyl-L-homocysteine + Eltrombopag M3 (Glucuronide Conjugate) + 4 H+ + 2 NADH → 2 S-Adenosyl-L-methionine + D-glucuronate + 2 NAD+ + Sb-611855 (Intermediate Of M3) | cytoplasm | - | 267747.3.2404_56.peg | -
glucuronide-conjugate of 3-methoxy-acetaminophen beta-glucuronidase | S-Adenosyl-L-methionine + glucuronide-conjugate of 3-methoxy-acetaminophen + H2O → 3-methoxy-acetaminophen + S-Adenosyl-L-homocysteine + D-glucuronate + H+ | cytoplasm | - | 267747.3.2404_56.peg | -